Vitamin E metabolism in Homo sapiens
Subsystem of blankName (saracardoso/Metabolic_Models), a genome-scale metabolic model of Homo sapiens. It holds 45 reactions and 55 genes.

1. MAR06426, EC 1.14.13.30
   alpha-tocotrienol + H+ + NADPH + O2 → 13-hydroxy-alpha-tocotrienol + H2O + NADP+  (cytosol)
   Genes: CYP4F11 or CYP4F22 or CYP4F2 or CYP4F8 or CYP4F3
   Evidence: PMID 11997390, 10191290, 12368403, 11997390, 10191290, 12368403

2. MAR06428, EC 1.14.13.30
   13-hydroxy-alpha-tocotrienol + H+ + 2 NADPH + 2 O2 → 13-carboxy-alpha-tocotrienol + 3 H2O + 2 NADP+  (cytosol)
   Genes: CYP4F11 or CYP4F22 or CYP4F2 or CYP4F8 or CYP4F3
   Evidence: PMID 10191290, 11997390, 12368403, 11997390, 12368403, 10191290

3. MAR06427, EC 1.14.13.30
   alpha-tocotrienol + H+ + NADPH + O2 → 13-hydroxy-alpha-tocotrienol + H2O + NADP+  (endoplasmic reticulum)
   Genes: CYP4F11 or CYP4F22 or CYP4F2 or CYP4F8 or CYP4F3
   Evidence: PMID 11997390, 10191290, 12368403, 11997390, 10191290, 12368403 Closed in the default model.

4. MAR06429, EC 1.14.13.30
   13-hydroxy-alpha-tocotrienol + H+ + 2 NADPH + 2 O2 → 13-carboxy-alpha-tocotrienol + 3 H2O + 2 NADP+  (endoplasmic reticulum)
   Genes: CYP4F11 or CYP4F22 or CYP4F2 or CYP4F8 or CYP4F3
   Evidence: PMID 10191290, 11997390, 12368403, 11997390, 12368403, 10191290 Closed in the default model.

5. MAR06432, EC 1.1.1.35, 1.3.3.6, 2.3.1.154, 2.3.1.16, 3.1.2.2, 4.2.1.17, 5.1.99.4, 6.2.1.-
   13-carboxy-alpha-tocotrienol + ATP + CoA + 2 H2O + NAD+ → 11-carboxy-alpha-tocotrienol + AMP + 2 H+ + NADH + PPi + propanoyl-CoA  (mitochondria)
   Genes: ACAA1 or HSD17B10 or HADHA or ACOX3 or ACOT7 or ACOT8 or ACOT2 or ECHS1 or SLC27A1 or HSD17B4 or BAAT or HADHB or HADH or SLC27A2 or SLC27A3 or AASDH or ACOX1 or ACSF2 or SLC27A4 or ACAA2 or ACSF3 or ACOT4 or ACOT1 or AMACR

6. MAR06433, EC 1.1.1.35, 1.3.1.34, 1.3.3.6, 2.3.1.16, 3.1.2.2, 3.1.2.27, 4.2.1.17, 5.1.99.4, 5.3.3.8, 6.2.1.-
   11-carboxy-alpha-tocotrienol + ATP + CoA + 2 H2O + NAD+ + O2 → 9-carboxy-alpha-tocotrienol + acetyl-CoA + AMP + 2 H+ + H2O2 + NADH + PPi  (mitochondria)
   Genes: ACAA1 or HSD17B10 or HADHA or ACOX3 or ACOT7 or ACOT8 or DECR1 or ACOT2 or ECHS1 or SLC27A1 or HSD17B4 or BAAT or HADHB or HADH or SLC27A2 or SLC27A3 or AASDH or ACOX1 or ACSF2 or SLC27A4 or ACAA2 or ECI1 or ACSF3 or ACOT4 or ACOT1 or ECI2 or AMACR or DECR2

7. MAR06434
   9-carboxy-alpha-tocotrienol + ATP + CoA + 2 H2O + NAD+ → 7-carboxy-alpha-tocotrienol + AMP + 2 H+ + NADH + PPi + propanoyl-CoA  (mitochondria)

8. MAR06435, EC 1.1.1.35, 1.3.1.34, 1.3.3.6, 2.3.1.16, 3.1.2.2, 3.1.2.27, 4.2.1.17, 5.1.99.4, 5.3.3.8, 6.2.1.-
   7-carboxy-alpha-tocotrienol + ATP + CoA + 2 H2O + O2 → 5-carboxy-alpha-chromanol + acetyl-CoA + AMP + H+ + H2O2 + PPi  (mitochondria)
   Genes: ACAA1 or HSD17B10 or HADHA or ACOX3 or ACOT7 or ACOT8 or DECR1 or ACOT2 or ECHS1 or SLC27A1 or HSD17B4 or BAAT or HADHB or HADH or SLC27A2 or SLC27A3 or AASDH or ACOX1 or ACSF2 or SLC27A4 or ACAA2 or ECI1 or ACSF3 or ACOT4 or ACOT1 or ECI2 or AMACR or DECR2

9. MAR06436, EC 1.1.1.35, 1.3.3.6, 2.3.1.154, 2.3.1.16, 3.1.2.2, 4.2.1.17, 5.1.99.4, 6.2.1.-
   5-carboxy-alpha-chromanol + ATP + CoA + 2 H2O + NAD+ + O2 → 3-carboxy-alpha-chromanol + AMP + 2 H+ + H2O2 + NADH + PPi + propanoyl-CoA  (mitochondria)
   Genes: ACAA1 or HSD17B10 or HADHA or ACOX3 or ACOT7 or ACOT8 or ACOT2 or ECHS1 or SLC27A1 or HSD17B4 or BAAT or HADHB or HADH or SLC27A2 or SLC27A3 or AASDH or ACOX1 or ACSF2 or SLC27A4 or ACAA2 or ACSF3 or ACOT4 or ACOT1 or AMACR

10. MAR06441, EC 1.14.13.30
   gamma-tocotrienol + H+ + NADPH + O2 → 13-hydroxy-gamma-tocotrienol + H2O + NADP+  (cytosol)
   Genes: CYP4F11 or CYP4F22 or CYP4F2 or CYP4F8 or CYP4F3
   Evidence: PMID 11997390, 10191290, 12368403, 11997390, 10191290, 12368403 Closed in the default model.

11. MAR06443, EC 1.14.13.30
   13-hydroxy-gamma-tocotrienol + H+ + 2 NADPH + 2 O2 → 13-carboxy-gamma-tocotrienol + 3 H2O + 2 NADP+  (cytosol)
   Genes: CYP4F11 or CYP4F22 or CYP4F2 or CYP4F8 or CYP4F3
   Evidence: PMID 11997390, 10191290, 12368403, 11997390, 10191290, 12368403 Closed in the default model.

12. MAR06442, EC 1.14.13.30
   gamma-tocotrienol + H+ + NADPH + O2 → 13-hydroxy-gamma-tocotrienol + H2O + NADP+  (endoplasmic reticulum)
   Genes: CYP4F11 or CYP4F22 or CYP4F2 or CYP4F8 or CYP4F3
   Evidence: PMID 11997390, 10191290, 12368403, 11997390, 10191290, 12368403 Closed in the default model.

13. MAR06444, EC 1.14.13.30
   13-hydroxy-gamma-tocotrienol + H+ + 2 NADPH + 2 O2 → 13-carboxy-gamma-tocotrienol + 3 H2O + 2 NADP+  (endoplasmic reticulum)
   Genes: CYP4F11 or CYP4F22 or CYP4F2 or CYP4F8 or CYP4F3
   Evidence: PMID 11997390, 10191290, 12368403, 11997390, 10191290, 12368403 Closed in the default model.

14. MAR06447
   13-carboxy-gamma-tocotrienol + ATP + CoA + 2 H2O + NAD+ → 11-carboxy-gamma-tocotrienol + AMP + 2 H+ + NADH + PPi + propanoyl-CoA  (mitochondria) Closed in the default model.

15. MAR06448, EC 1.1.1.35, 1.3.1.34, 1.3.3.6, 2.3.1.16, 3.1.2.2, 3.1.2.27, 4.2.1.17, 5.1.99.4, 5.3.3.8, 6.2.1.-
   11-carboxy-gamma-tocotrienol + ATP + CoA + 2 H2O + NAD+ + O2 → 9-carboxy-gamma-tocotrienol + acetyl-CoA + AMP + 2 H+ + H2O2 + NADH + PPi  (mitochondria)
   Genes: ACAA1 or HSD17B10 or HADHA or ACOX3 or ACOT7 or ACOT8 or DECR1 or ACOT2 or ECHS1 or SLC27A1 or HSD17B4 or BAAT or HADHB or HADH or SLC27A2 or SLC27A3 or AASDH or ACOX1 or ACSF2 or SLC27A4 or ACAA2 or ECI1 or ACSF3 or ACOT4 or ACOT1 or ECI2 or AMACR or DECR2 Closed in the default model.

16. MAR06450, EC 1.1.1.35, 1.3.3.6, 2.3.1.154, 2.3.1.16, 3.1.2.2, 4.2.1.17, 5.1.99.4, 6.2.1.-
   9-carboxy-gamma-tocotrienol + ATP + CoA + 2 H2O + NAD+ → 7-carboxy-gamma-tocotrienol + AMP + 2 H+ + NADH + PPi + propanoyl-CoA  (mitochondria)
   Genes: ACAA1 or HSD17B10 or HADHA or ACOX3 or ACOT7 or ACOT8 or ACOT2 or ECHS1 or SLC27A1 or HSD17B4 or BAAT or HADHB or HADH or SLC27A2 or SLC27A3 or AASDH or ACOX1 or ACSF2 or SLC27A4 or ACAA2 or ACSF3 or ACOT4 or ACOT1 or AMACR Closed in the default model.

17. MAR06451, EC 1.1.1.35, 1.3.1.34, 1.3.3.6, 2.3.1.16, 3.1.2.2, 3.1.2.27, 4.2.1.17, 5.1.99.4, 5.3.3.8, 6.2.1.-
   7-carboxy-gamma-tocotrienol + ATP + CoA + 2 H2O + O2 → 5-carboxy-gamma-chromanol + acetyl-CoA + AMP + H+ + H2O2 + PPi  (mitochondria)
   Genes: ACAA1 or HSD17B10 or HADHA or ACOX3 or ACOT7 or ACOT8 or DECR1 or ACOT2 or ECHS1 or SLC27A1 or HSD17B4 or BAAT or HADHB or HADH or SLC27A2 or SLC27A3 or AASDH or ACOX1 or ACSF2 or SLC27A4 or ACAA2 or ECI1 or ACSF3 or ACOT4 or ACOT1 or ECI2 or AMACR or DECR2 Closed in the default model.

18. MAR06453, EC 1.1.1.35, 1.3.3.6, 2.3.1.154, 2.3.1.16, 3.1.2.2, 4.2.1.17, 5.1.99.4, 6.2.1.-
   5-carboxy-gamma-chromanol + ATP + CoA + 2 H2O + NAD+ + O2 → AMP + gamma-carboxyethyl-hydroxychroman + 2 H+ + H2O2 + NADH + PPi + propanoyl-CoA  (mitochondria)
   Genes: ACAA1 or HSD17B10 or HADHA or ACOX3 or ACOT7 or ACOT8 or ACOT2 or ECHS1 or SLC27A1 or HSD17B4 or BAAT or HADHB or HADH or SLC27A2 or SLC27A3 or AASDH or ACOX1 or ACSF2 or SLC27A4 or ACAA2 or ACSF3 or ACOT4 or ACOT1 or AMACR

19. MAR06459
   5-nitro-gamma-tocopherol ⇌ gamma-tocopheroxyl-radical + nitrite  (cytosol)
   Evidence: PMID 11890747, 9789014

20. MAR06456
   gamma-tocopheroxyl-radical + H+ ⇌ gamma-tocopherol  (cytosol)
   Evidence: PMID 9789014

21. MAR06460
   5-nitro-gamma-tocopherol + H2O ⇌ gamma-tocopherol + H+ + peroxynitrite  (cytosol)
   Evidence: PMID 11890747

22. MAR06464, EC 1.14.13.30
   gamma-tocopherol + H+ + NADPH + O2 → 13-hydroxy-gamma-tocopherol + H2O + NADP+  (cytosol)
   Genes: CYP4F11 or CYP4F22 or CYP4F2 or CYP4F8 or CYP4F3
   Evidence: PMID 11997390

23. MAR06466, EC 1.14.13.30
   13-hydroxy-gamma-tocopherol + H+ + 2 NADPH + 2 O2 → 13-carboxy-gamma-tocopherol + 3 H2O + 2 NADP+  (cytosol)
   Genes: CYP4F11 or CYP4F22 or CYP4F2 or CYP4F8 or CYP4F3
   Evidence: PMID 11997390

24. RE3636C (MAR04007), EC 1.3.3.6
   gamma-tocopheroxyl-radical + H2O → 8alpha-hydroxy-gamma-tocopherone + H+  (cytosol)
   Evidence: PMID 10385606, 11722951, 9789014 Closed in the default model.

25. MAR06457
   8alpha-hydroxy-gamma-tocopherone → gamma-tocopheroxyl-radical + hydroxide  (cytosol)
   Evidence: PMID 10385606, 9789014, 11722951 Closed in the default model.

26. MAR06465, EC 1.14.13.30
   gamma-tocopherol + H+ + NADPH + O2 → 13-hydroxy-gamma-tocopherol + H2O + NADP+  (endoplasmic reticulum)
   Genes: CYP4F11 or CYP4F22 or CYP4F2 or CYP4F8 or CYP4F3
   Evidence: PMID 11997390 Closed in the default model.

27. MAR06467, EC 1.14.13.30
   13-hydroxy-gamma-tocopherol + H+ + 2 NADPH + 2 O2 → 13-carboxy-gamma-tocopherol + 3 H2O + 2 NADP+  (endoplasmic reticulum)
   Genes: CYP4F11 or CYP4F22 or CYP4F2 or CYP4F8 or CYP4F3
   Evidence: PMID 11997390 Closed in the default model.

28. MAR06470
   13-carboxy-gamma-tocopherol + ATP + CoA + 2 H2O + NAD+ + O2 → 11-carboxy-gamma-chromanol + AMP + 2 H+ + H2O2 + NADH + PPi + propanoyl-CoA  (mitochondria)

29. MAR06471, EC 1.1.1.35, 1.3.3.6, 2.3.1.154, 2.3.1.16, 3.1.2.2, 4.2.1.17, 5.1.99.4, 6.2.1.-
   11-carboxy-gamma-chromanol + ATP + CoA + 2 H2O + NAD+ + O2 → 9-carboxy-gamma-chromanol + acetyl-CoA + AMP + 2 H+ + H2O2 + NADH + PPi  (mitochondria)
   Genes: ACAA1 or HSD17B10 or HADHA or ACOX3 or ACOT7 or ACOT8 or ACOT2 or ECHS1 or SLC27A1 or HSD17B4 or BAAT or HADHB or HADH or SLC27A2 or SLC27A3 or AASDH or ACOX1 or ACSF2 or SLC27A4 or ACAA2 or ACSF3 or ACOT4 or ACOT1 or AMACR

30. MAR06472, EC 1.1.1.35, 1.3.3.6, 2.3.1.154, 2.3.1.16, 3.1.2.2, 4.2.1.17, 5.1.99.4, 6.2.1.-
   9-carboxy-gamma-chromanol + ATP + CoA + 2 H2O + NAD+ + O2 → 7-carboxy-gamma-chromanol + AMP + 2 H+ + H2O2 + NADH + PPi + propanoyl-CoA  (mitochondria)
   Genes: ACAA1 or HSD17B10 or HADHA or ACOX3 or ACOT7 or ACOT8 or ACOT2 or ECHS1 or SLC27A1 or HSD17B4 or BAAT or HADHB or HADH or SLC27A2 or SLC27A3 or AASDH or ACOX1 or ACSF2 or SLC27A4 or ACAA2 or ACSF3 or ACOT4 or ACOT1 or AMACR

31. MAR06473, EC 1.1.1.35, 1.3.3.6, 2.3.1.154, 2.3.1.16, 3.1.2.2, 4.2.1.17, 5.1.99.4, 6.2.1.-
   7-carboxy-gamma-chromanol + ATP + CoA + 2 H2O + NAD+ + O2 → 5-carboxy-gamma-chromanol + acetyl-CoA + AMP + 2 H+ + H2O2 + NADH + PPi  (mitochondria)
   Genes: ACAA1 or HSD17B10 or HADHA or ACOX3 or ACOT7 or ACOT8 or ACOT2 or ECHS1 or SLC27A1 or HSD17B4 or BAAT or HADHB or HADH or SLC27A2 or SLC27A3 or AASDH or ACOX1 or ACSF2 or SLC27A4 or ACAA2 or ACSF3 or ACOT4 or ACOT1 or AMACR

32. MAR06476, EC 1.14.13.30
   alpha-tocopherol + H+ + NADPH + O2 → 13-hydroxy-alpha-tocopherol + H2O + NADP+  (cytosol)
   Genes: CYP4F11 or CYP4F22 or CYP4F2 or CYP4F8 or CYP4F3
   Evidence: PMID 11997390

33. MAR06478, EC 1.14.13.30
   13-hydroxy-alpha-tocopherol + H+ + 2 NADPH + 2 O2 → 13-carboxy-alpha-tocopherol + 3 H2O + 2 NADP+  (cytosol)
   Genes: CYP4F11 or CYP4F22 or CYP4F2 or CYP4F8 or CYP4F3
   Evidence: PMID 11997390

34. MAR06500
   alpha-tocopheryl hydroquinone [cytosol] + ubiquinone [mitochondria] → alpha-tocopheryl quinone [cytosol] + ubiquinol [mitochondria]
   Evidence: PMID 9223282, 9223282 Closed in the default model.

35. MAR06477, EC 1.14.13.30
   alpha-tocopherol + H+ + NADPH + O2 → 13-hydroxy-alpha-tocopherol + H2O + NADP+  (endoplasmic reticulum)
   Genes: CYP4F11 or CYP4F22 or CYP4F2 or CYP4F8 or CYP4F3
   Evidence: PMID 11997390 Closed in the default model.

36. MAR06479, EC 1.14.13.30
   13-hydroxy-alpha-tocopherol + H+ + 2 NADPH + 2 O2 → 13-carboxy-alpha-tocopherol + 3 H2O + 2 NADP+  (endoplasmic reticulum)
   Genes: CYP4F11 or CYP4F22 or CYP4F2 or CYP4F8 or CYP4F3
   Evidence: PMID 11997390 Closed in the default model.

37. MAR06482
   13-carboxy-alpha-tocopherol + ATP + CoA + 2 H2O + NAD+ + O2 → 11-carboxy-alpha-chromanol + AMP + 2 H+ + H2O2 + NADH + PPi + propanoyl-CoA  (mitochondria)

38. MAR06484, EC 1.1.1.35, 1.3.3.6, 2.3.1.154, 2.3.1.16, 3.1.2.2, 4.2.1.17, 5.1.99.4, 6.2.1.-
   11-carboxy-alpha-chromanol + ATP + CoA + 2 H2O + NAD+ + O2 → 9-carboxy-alpha-chromanol + acetyl-CoA + AMP + 2 H+ + H2O2 + NADH + PPi  (mitochondria)
   Genes: ACAA1 or HSD17B10 or HADHA or ACOX3 or ACOT7 or ACOT8 or ACOT2 or ECHS1 or SLC27A1 or HSD17B4 or BAAT or HADHB or HADH or SLC27A2 or SLC27A3 or AASDH or ACOX1 or ACSF2 or SLC27A4 or ACAA2 or ACSF3 or ACOT4 or ACOT1 or AMACR

39. MAR06486, EC 1.1.1.35, 1.3.3.6, 2.3.1.154, 2.3.1.16, 3.1.2.2, 4.2.1.17, 5.1.99.4, 6.2.1.-
   9-carboxy-alpha-chromanol + ATP + CoA + 2 H2O + NAD+ + O2 → 7-carboxy-alpha-chromanol + AMP + 2 H+ + H2O2 + NADH + PPi + propanoyl-CoA  (mitochondria)
   Genes: ACAA1 or HSD17B10 or HADHA or ACOX3 or ACOT7 or ACOT8 or ACOT2 or ECHS1 or SLC27A1 or HSD17B4 or BAAT or HADHB or HADH or SLC27A2 or SLC27A3 or AASDH or ACOX1 or ACSF2 or SLC27A4 or ACAA2 or ACSF3 or ACOT4 or ACOT1 or AMACR

40. MAR06488
   7-carboxy-alpha-chromanol + ATP + CoA + 2 H2O + NAD+ + O2 → 5-carboxy-alpha-chromanol + acetyl-CoA + AMP + 2 H+ + H2O2 + NADH + PPi  (mitochondria)

41. RE2327C (MAR03047), EC 1.14.99.10
   alpha-tocopheryl hydroquinone + ubiquinone → alpha-tocopheryl quinone + ubiquinol  (cytosol)
   Evidence: PMID 9223282 Closed in the default model.

42. MAR06490, EC 2.4.1.17
   gamma-carboxyethyl-hydroxychroman + UDP-glucuronate → gamma-CEHC-glucuronide + UDP  (cytosol)
   Genes: UGT2B10 or UGT2A3 or UGT2B28 or UGT3A1 or UGT2B4 or UGT1A6 or UGT3A2 or UGT2B7 or UGT2A1 or UGT2B15 or UGT2B17 or UGT2B11 or UGT1A5 or UGT1A9 or UGT1A1 or UGT1A8 or UGT1A10 or UGT1A3 or UGT1A7 or UGT1A4
   Evidence: PMID 10191290 Closed in the default model.

43. MAR06492, EC 3.2.1.31
   gamma-CEHC-glucuronide + H2O ⇌ gamma-carboxyethyl-hydroxychroman + glucuronate + H+  (cytosol)
   Genes: KL or GUSB
   Evidence: PMID 10191290, 10191290

44. MAR06495, EC 2.4.1.17
   3-carboxy-alpha-chromanol + UDP-glucuronate → alpha-CEHC-glucuronide + UDP  (cytosol)
   Genes: UGT2B10 or UGT2A3 or UGT2B28 or UGT3A1 or UGT2B4 or UGT1A6 or UGT3A2 or UGT2B7 or UGT2A1 or UGT2B15 or UGT2B17 or UGT2B11 or UGT1A5 or UGT1A9 or UGT1A1 or UGT1A8 or UGT1A10 or UGT1A3 or UGT1A7 or UGT1A4
   Evidence: PMID 10191290

45. MAR06496, EC 3.2.1.31
   alpha-CEHC-glucuronide + H2O → 3-carboxy-alpha-chromanol + glucuronate + H+  (cytosol)
   Genes: KL or GUSB
   Evidence: PMID 10191290, 11818531, 11087858, 10690708